AGORA2 Campylobacter coli 90 3: Valine, leucine, and isoleucine metabolism
Organism: Campylobacter coli 90 3
23 reactions and 15 genes.

1. dihydroxy-acid dehydratase (2,3-dihydroxy-3-methylbutanoate) (DHAD1), EC 4.2.1.9
   (R)-2,3-Dihydroxy-3-methylbutanoate => 3-methyl-2-oxobutanoate + H2O  (cytosol)
   Genes: 887286.3.566.peg

2. 3-methyl-2-oxobutanoate synthase (3MOBS), EC 2.3.3.13, 4.1.3.12
   3-Carboxy-3-hydroxy-4-methylpentanoate + CoA + H+ <=> 3-methyl-2-oxobutanoate + Acetyl-CoA + H2O  (cytosol)
   Genes: 887286.3.590.peg

3. Valine Transaminase (VALTA), EC 2.6.1.42, 2.6.1.6
   2-Oxoglutarate + L-valine <=> 3-methyl-2-oxobutanoate + L-glutamate  (cytosol)
   Genes: 887286.3.389_18.peg

4. Isoleucine Transaminase (ILETA), EC 2.6.1.42
   2-Oxoglutarate + L-isoleucine <=> 3-methyl-2-oxopentanoate + L-glutamate  (cytosol)
   Genes: 887286.3.389_18.peg

5. 2-oxoisovalerate dehydrogenase (acylating; 3-methyl-2-oxopentanoate) (OIVD3), EC 1.2.1.25
   3-methyl-2-oxopentanoate + CoA + NAD+ => 2-methylbutanoyl-CoA(4-) + CO2 + NADH  (cytosol)

6. Leucine Transaminase (LEUTA), EC 2.6.1.42, 2.6.1.6, 2.6.1.67
   2-Oxoglutarate + L-leucine <=> 4-methyl-2-oxopentanoate + L-glutamate  (cytosol)
   Genes: 887286.3.389_18.peg

7. 2-oxoisovalerate dehydrogenase (acylating; 4-methyl-2-oxopentaoate) (OIVD1r), EC 1.2.1.25
   4-methyl-2-oxopentanoate + CoA + NAD+ <=> CO2 + Isovaleryl-CoA + NADH  (cytosol)

8. (2R,3S)-3-methylmalate:NAD+ oxidoreductase (IPMD2)
   D-erythro-3-Methylmalate + NAD+ => 2-Oxobutanoate + CO2 + NADH  (cytosol)
   Genes: 887286.3.591.peg

9. (S)-2-Aceto-2-hydroxybutanoate pyruvate-lyase (carboxylating) (ACHBPL), EC 2.2.1.6
   2-Oxobutanoate + Hydroxy ethyl Thiamin diphosphate <=> (S)-2-Aceto-2-hydroxybutanoate + Thiamine diphosphate  (cytosol)
   Genes: 887286.3.795_7.peg or 887286.3.796_6.peg

10. (S)-2-Aceto-2-hydroxybutanoate isomerase (2AHBUTI), EC 1.1.1.86, 5.4.99.3
   (S)-2-Aceto-2-hydroxybutanoate <=> (R)-3-Hydroxy-3-methyl-2-oxopentanoate  (cytosol)
   Genes: (CCO10_RS03030 or ilvC) or (CCO10_RS03030 or ilvC)

11. (R)-2,3-Dihydroxy-3-methylpentanoate:NADP+ oxidoreductase (23DHMPO), EC 1.1.1.86
   (R)-2,3-Dihydroxy-3-methylpentanoate + NADP+ <=> (R)-3-Hydroxy-3-methyl-2-oxopentanoate + H+ + NADPH  (cytosol)
   Genes: (CCO10_RS03030 or ilvC) or (ilvC or CCO10_RS03030)

12. ketol-acid reductoisomerase (2-Acetolactate) (KARA2), EC 1.1.1.86
   (S)-2-Aceto-2-hydroxybutanoate + H+ + NADPH <=> (R)-2,3-Dihydroxy-3-methylpentanoate + NADP+  (cytosol)
   Genes: 887286.3.1272.peg

13. Dihydroxy-acid dehydratase (2,3-dihydroxy-3-methylpentanoate) (DHAD2), EC 4.2.1.9
   (R)-2,3-Dihydroxy-3-methylpentanoate => 3-methyl-2-oxopentanoate + H2O  (cytosol)
   Genes: 887286.3.566.peg

14. pyruvatethiamin diphosphate acetaldehydetransferase (ACLS_a), EC 2.2.1.6
   H+ + Pyruvate + Thiamine diphosphate => CO2 + Hydroxy ethyl Thiamin diphosphate  (cytosol)
   Genes: (CCO10_RS05360 and (WP_002782017.1 or CCO10_RS05365)) or FOC43_RS01170

15. 2-Acetolactate pyruvate-lyase (carboxylating) (ACLS_b), EC 2.2.1.6
   (S)-2-Acetolactate + Thiamine diphosphate <=> Hydroxy ethyl Thiamin diphosphate + Pyruvate  (cytosol)
   Genes: 887286.3.795_7.peg or 887286.3.796_6.peg

16. acetolactate synthase (ACLS), EC 2.2.1.6
   H+ + 2 Pyruvate => (S)-2-Acetolactate + CO2  (cytosol)
   Genes: FOC43_RS01170

17. (S)-2-Acetolactate isomerase (ALACI), EC 5.4.99.3, 1.1.1.86
   (S)-2-Acetolactate <=> 2-Oxo-3-hydroxyisovalerate  (cytosol)
   Genes: 887286.3.1272.peg

18. ketol-acid reductoisomerase (2,3-dihydroxy-3-methylbutanoate) (KARA3), EC 1.1.1.86
   (R)-2,3-Dihydroxy-3-methylbutanoate + NADP+ <=> 2-Oxo-3-hydroxyisovalerate + H+ + NADPH  (cytosol)
   Genes: 887286.3.1272.peg

19. ketol-acid reductoisomerase (2,3-dihydroxy-3-methylbutanoate) (KARA1), EC 1.1.1.86
   (R)-2,3-Dihydroxy-3-methylbutanoate + NADP+ <=> (S)-2-Acetolactate + H+ + NADPH  (cytosol)
   Genes: 887286.3.1272.peg

20. 3-isopropylmalate dehydrogenase (EC 1.1.1.85) (IPMDr)
   3-Carboxy-2-hydroxy-4-methylpentanoate + NAD+ <=> 3-Carboxy-4-methyl-2-oxopentanoate + H+ + NADH  (cytosol)
   Genes: 887286.3.591.peg

21. 2-Oxo-4-methyl-3-carboxypentanoate decarboxylation (OMCDC), EC 1.1.1.85
   3-Carboxy-4-methyl-2-oxopentanoate + H+ => 4-methyl-2-oxopentanoate + CO2  (cytosol)

22. 3-isopropylmalate dehydratase (IPPMIa), EC 4.2.1.33
   3-Carboxy-2-hydroxy-4-methylpentanoate <=> 2-Isopropylmaleate + H2O  (cytosol)
   Genes: 887286.3.592_15.peg or 887286.3.593_16.peg

23. 2-isopropylmalate hydratase (IPPMIb), EC 4.2.1.33
   2-Isopropylmaleate + H2O <=> 3-Carboxy-3-hydroxy-4-methylpentanoate  (cytosol)
   Genes: 887286.3.592_15.peg or 887286.3.593_16.peg

Genes: CCO10_RS03030, ilvC, 887286.3.590.peg, 887286.3.795_7.peg, 887286.3.796_6.peg, FOC43_RS01170, CCO10_RS05360, WP_002782017.1, CCO10_RS05365, 887286.3.1272.peg, 887286.3.566.peg, 887286.3.389_18.peg, 887286.3.591.peg, 887286.3.592_15.peg, 887286.3.593_16.peg